AGORA 1.03 Lactobacillus paracasei subsp. paracasei ATCC 25302: Folate metabolism
Organism: Lactobacillus paracasei subsp. paracasei ATCC 25302
11 reactions and 6 genes.

1. dihydrofolate synthase, EC 6.3.2.12, 6.3.2.17
   ATP + Dihydropteroate + L-glutamate(1-) → ADP + 7,8-Dihydrofolate + proton + hydrogenphosphate  (cytosol)
   Genes: 525337.3.peg.208

2. dihydrofolate reductase
   7,8-Dihydrofolate + Nicotinamide adenine dinucleotide phosphate ⇌ Folate + Nicotinamide adenine dinucleotide phosphate - reduced  (cytosol)
   Genes: 525337.3.peg.81

3. Dihydrofolate Reductase, EC 1.5.1.3
   7,8-Dihydrofolate + proton + Nicotinamide adenine dinucleotide phosphate - reduced ⇌ Nicotinamide adenine dinucleotide phosphate + 5,6,7,8-Tetrahydrofolate  (cytosol)
   Genes: 525337.3.peg.81

4. TetrahydrofolateL-glutamate gamma-ligase (ADP-forming), EC 6.3.2.17
   ATP + L-glutamate(1-) + 5,6,7,8-Tetrahydrofolate → ADP + proton + hydrogenphosphate + Tetrahydrofolyl-[Glu](2)  (cytosol)
   Genes: 525337.3.peg.208

5. Formate-Tetrahydrofolate Ligase
   ATP + Formate + 5,6,7,8-Tetrahydrofolate → 10-Formyltetrahydrofolate + ADP + hydrogenphosphate  (cytosol)
   Genes: 525337.3.peg.8

6. Folylpolyglutamate Synthetase (10Fthf)
   10-Formyltetrahydrofolate + ATP + 4 L-glutamate(1-) → 10-formyltetrahydrofolate-[Glu](5) + ADP + 3 Water + proton + hydrogenphosphate  (cytosol)
   Genes: 525337.3.peg.208

7. Methenyltetrahydrofolate Cyclohydrolase, EC 1.5.1.15, 3.5.4.9
   Water + 5,10-Methenyltetrahydrofolate ⇌ 10-Formyltetrahydrofolate + proton  (cytosol)
   Genes: 525337.3.peg.8 or 525337.3.peg.852

8. 5-Formethyltetrahydrofolate Cyclo-Ligase, EC 6.3.3.2
   5-formyltetrahydrofolate(2-) + ATP → ADP + 5,10-Methenyltetrahydrofolate + hydrogenphosphate  (cytosol)
   Genes: 525337.3.peg.2454

9. Methylenetetrahydrofolate Dehydrogenase (NADP), EC 1.5.1.5
   5,10-Methylenetetrahydrofolate + Nicotinamide adenine dinucleotide phosphate ⇌ 5,10-Methenyltetrahydrofolate + Nicotinamide adenine dinucleotide phosphate - reduced  (cytosol)
   Genes: 525337.3.peg.852

10. methylenetetrahydrofolate reductase NADPH2
   5-Methyltetrahydrofolate + Nicotinamide adenine dinucleotide phosphate ⇌ 2 proton + 5,10-Methylenetetrahydrofolate + Nicotinamide adenine dinucleotide phosphate - reduced  (cytosol)
   Genes: 525337.3.peg.2335

11. 5-Methyltetrahydrofolate:NAD+ Oxidoreductase / Ec:1.5.1.20
   5-Methyltetrahydrofolate + Nicotinamide adenine dinucleotide ⇌ 2 proton + 5,10-Methylenetetrahydrofolate + Nicotinamide adenine dinucleotide - reduced  (cytosol)
   Genes: 525337.3.peg.2335

Genes: 525337.3.peg.81, 525337.3.peg.208, 525337.3.peg.2454, 525337.3.peg.8, 525337.3.peg.2335, 525337.3.peg.852